Inorganic Ion Transport and Metabolism in an organism or community that the file does not name
Subsystem of ModelinRefCondition_cbp_c (bgoli/cbmpy-dev), a genome-scale metabolic model of an organism or community that the file does not name. It holds 11 reactions.
The model file names no subsystems; reactions are grouped by the subsystem or pathway that their identifiers have in BiGG, VMH, KEGG or MetaCyc, so a group may be only a fragment of its pathway.

- ATP [cytosol] + H2O [cytosol] + Fe2+ [periplasm] => ADP [cytosol] + H+ [cytosol] + Phosphate [cytosol] + Fe2+ [cytosol]. iron (II) transport via ABC system (periplasm), no gene assigned.
- ATP [cytosol] + H2O [cytosol] + Co2+ [cytosol] => ADP [cytosol] + H+ [cytosol] + Phosphate [cytosol] + Co2+ [periplasm]. Cobalt (Co+2) ABC transporter (periplasm), no gene assigned.
- ATP [cytosol] + H2O [cytosol] + Sulfate [periplasm] => ADP [cytosol] + H+ [cytosol] + Phosphate [cytosol] + Sulfate [cytosol]. sulfate transport via ABC system (periplasm) (EC 3.6.3.25), no gene assigned.
- H+ [periplasm] + Sodium [cytosol] <=> H+ [cytosol] + Sodium [periplasm]. sodium transport out via proton antiport (cytoplasm to periplasm), no gene assigned.
- ATP [cytosol] + H2O [cytosol] + Phosphate [periplasm] => ADP [cytosol] + H+ [cytosol] + 2 Phosphate [cytosol]. phosphate transport via ABC system (uptake, periplasm) (EC 3.6.3.27), no gene assigned.
- H+ [periplasm] + Ammonium [periplasm] => H+ [cytosol] + Ammonium [cytosol]. ammonia ireversible transport (periplasm), no gene assigned.
- H+ [periplasm] + Calcium [cytosol] => H+ [cytosol] + Calcium [periplasm]. calcium (Ca+2) transport out via proton antiport (periplasm), no gene assigned.
- ATP [cytosol] + H2O [cytosol] + magnesium [periplasm] => ADP [cytosol] + H+ [cytosol] + Phosphate [cytosol] + magnesium [cytosol]. magnesium (+2) transport in via P-type Atpase, no gene assigned.
- ATP [cytosol] + H2O [cytosol] + Molybdate [periplasm] => ADP [cytosol] + H+ [cytosol] + Phosphate [cytosol] + Molybdate [cytosol]. molybdate transport via ABC system (periplasm) (EC 3.6.3.29), no gene assigned.
- ATP [cytosol] + H2O [cytosol] + Zinc [cytosol] => ADP [cytosol] + H+ [cytosol] + Phosphate [cytosol] + Zinc [periplasm]. Zinc (Zn+2) ABC transporter (periplasm) (EC 3.6.3.5), no gene assigned.
- ATP [cytosol] + H2O [cytosol] + Zinc [periplasm] => ADP [cytosol] + H+ [cytosol] + Phosphate [cytosol] + Zinc [cytosol]. zinc (Zn+2) transport via ABC system (periplasm) (EC 3.6.3.5), no gene assigned.